AGORA2 Enterococcus faecium E1627: Bile acid metabolism
Organism: Enterococcus faecium E1627
4 reactions and 2 genes.

reaction | equation | compartment | EC | gene rule | PMID
Glycochenodeoxycholate hydrolysis by bile salt hydrolase (EC 3.5.1.24) | glycochenodeoxycholate + H2O => chenodeoxycholate + Glycine + H+ | extracellular space | - | 1138908.3.1856.peg or 1138908.3.729.peg | -
Glycocholate hydrolysis by bile salt hydrolase (EC 3.5.1.24) | glycocholate + H2O => Cholate + Glycine + H+ | extracellular space | - | 1138908.3.1856.peg or 1138908.3.729.peg | -
Taurochenodeoxycholate hydrolysis by bile salt hydrolase (EC 3.5.1.24, EC 3.5.1.74) | H2O + taurochenodeoxycholate => chenodeoxycholate + H+ + Taurine | extracellular space | - | 1138908.3.1856.peg or 1138908.3.729.peg | -
Taurocholate hydrolysis by bile salt hydrolase (EC 3.5.1.24) | H2O + taurocholate => Cholate + H+ + Taurine | extracellular space | - | 1138908.3.1856.peg or 1138908.3.729.peg | -